One subsystem of Burkholderia cepacia R1808 (ModelSEED/ProjectNotebooks), a genome-scale metabolic model of Burkholderia cepacia: 11 reactions and 10 genes.
The model file names no subsystems; reactions are grouped by the subsystem or pathway that their identifiers have in BiGG, VMH, KEGG or MetaCyc, so a group may be only a fragment of its pathway.

- D-Mucic acid => H2O + 5-Dehydro-4-deoxy-D-glucarate in the cytosol. D-galactarate hydro-lyase (EC 4.2.1.42), encoded by peg_2042.
- 5-Dehydro-4-deoxy-D-glucarate + H+ => H2O + 2,5-Dioxopentanoate + CO2 in the cytosol. 5-Dehydro-4-deoxy-D-glucarate hydro-lyase (decarboxylating) (EC 4.2.1.41), encoded by peg_2041.
- 5-Dehydro-4-deoxy-D-glucarate <=> Pyruvate + Tartronate semialdehyde in the cytosol. 5-Dehydro-4-deoxy-D-glucarate tartronate-semialdehyde-lyase (EC 4.1.2.20), encoded by peg_1125.
- Pyruvate + Tartronate semialdehyde <=> 2-Dehydro-3-deoxy-D-glucarate in the cytosol. rxn02346 (EC 4.1.2.20), encoded by peg_1125.
- NAD + L-Arabinose <=> L-Arabinono-1,4-lactone + H+ + NADH in the cytosol. L-Arabinose:NAD+ 1-oxidoreductase (EC 1.1.1.46), encoded by peg_39.
- H2O + L-Arabinono-1,4-lactone <=> H+ + L-Arabinonate in the cytosol. L-Arabinono-1,4-lactone lactonohydrolase (EC 3.1.1.15), encoded by peg_44.
- L-Arabinonate => H2O + 2-Dehydro-3-deoxy-L-pentonate in the cytosol. L-Arabinonate hydro-lyase (EC 4.2.1.25), encoded by peg_36.
- 2-Dehydro-3-deoxy-L-pentonate => H2O + 2,5-Dioxopentanoate in the cytosol. 2-Dehydro-3-deoxy-L-arabinonate hydro-lyase (EC 4.2.1.141, 4.2.1.43), encoded by peg_38.
- 2 H2O + NAD + Glucurone <=> 3 H+ + NADH + D-Glucarate in the cytosol. D-Glucuronolactone:NAD+ oxidoreductase (EC 1.2.1.3), encoded by peg_2040.
- D-Glucarate => H2O + 2-Dehydro-3-deoxy-D-glucarate in the cytosol. D-glucarate hydro-lyase (EC 4.2.1.40), encoded by peg_4694 or peg_6463.
- D-Glucarate => H2O + 5-Dehydro-4-deoxy-D-glucarate in the cytosol. D-Glucarate hydro-lyase (EC 4.2.1.40), encoded by peg_4694 or peg_6463.

Subsystem: Ascorbate and aldarate metabolism